A KEGG organism pathway
Organism: Rickettsia prowazekii Breinl (Prokaryotes > Bacteria > Alphaproteobacteria > Rickettsia)
Genes are placed on KEGG's reference pathway by orthology. The organism may not use every step.

## Reaction sequence 1
Step 1: Acetyl-[acyl-carrier protein] + Malonyl-[acyl-carrier protein] => Acetoacetyl-[acp]. Acetyl-[acyl-carrier protein] + Malonyl-[acyl-carrier protein] <=> Acetoacetyl-[acp] + CO2 + Acyl-carrier protein (R04355, EC 2.3.1.179). Catalysed by 3-oxoacyl-[acyl-carrier-protein] synthase II: H375_7590.
Step 2: Acetoacetyl-[acp] <=> (3R)-3-Hydroxybutanoyl-[acyl-carrier protein]. (3R)-3-Hydroxybutanoyl-[acyl-carrier protein] + NADP+ <=> Acetoacetyl-[acp] + NADPH + H+ (R04533, EC 1.1.1.100). Catalysed by 3-oxoacyl-[acyl-carrier protein] reductase: H375_7610.
Step 3: (3R)-3-Hydroxybutanoyl-[acyl-carrier protein] <=> But-2-enoyl-[acyl-carrier protein]. (3R)-3-Hydroxybutanoyl-[acyl-carrier protein] <=> But-2-enoyl-[acyl-carrier protein] + H2O (R04428, EC 4.2.1.59). Catalysed by 3-hydroxyacyl-[acyl-carrier-protein] dehydratase: H375_6230.
Step 4: But-2-enoyl-[acyl-carrier protein] <=> Butyryl-[acp]. Butyryl-[acp] + NAD+ <=> But-2-enoyl-[acyl-carrier protein] + NADH + H+ (R04429, EC 1.3.1.9). Catalysed by enoyl-[acyl-carrier protein] reductase I: H375_2460. Alternatively: Butyryl-[acp] + NADP+ <=> But-2-enoyl-[acyl-carrier protein] + NADPH + H+ (R04430, EC 1.3.1.10). Catalysed by enoyl-[acyl-carrier protein] reductase I: H375_2460.
Step 5: Butyryl-[acp] + Malonyl-[acyl-carrier protein] => 3-Oxohexanoyl-[acp]. Butyryl-[acp] + Malonyl-[acyl-carrier protein] <=> 3-Oxohexanoyl-[acp] + CO2 + Acyl-carrier protein (R04952, EC 2.3.1.179). Catalysed by 3-oxoacyl-[acyl-carrier-protein] synthase II: H375_7590.
Step 6: 3-Oxohexanoyl-[acp] <=> (3R)-3-Hydroxyhexanoyl-[acyl-carrier protein]. (3R)-3-Hydroxyhexanoyl-[acyl-carrier protein] + NADP+ <=> 3-Oxohexanoyl-[acp] + NADPH + H+ (R04953, EC 1.1.1.100). Catalysed by 3-oxoacyl-[acyl-carrier protein] reductase: H375_7610.
Step 7: (3R)-3-Hydroxyhexanoyl-[acyl-carrier protein] <=> trans-Hex-2-enoyl-[acp]. (3R)-3-Hydroxyhexanoyl-[acyl-carrier protein] <=> trans-Hex-2-enoyl-[acp] + H2O (R04954, EC 4.2.1.59). Catalysed by 3-hydroxyacyl-[acyl-carrier-protein] dehydratase: H375_6230.
Step 8: trans-Hex-2-enoyl-[acp] <=> Hexanoyl-[acp]. Hexanoyl-[acp] + NAD+ <=> trans-Hex-2-enoyl-[acp] + NADH + H+ (R04955, EC 1.3.1.9). Catalysed by enoyl-[acyl-carrier protein] reductase I: H375_2460. Alternatively: Hexanoyl-[acp] + NADP+ <=> trans-Hex-2-enoyl-[acp] + NADPH + H+ (R04956, EC 1.3.1.10). Catalysed by enoyl-[acyl-carrier protein] reductase I: H375_2460.
Step 9: Hexanoyl-[acp] + Malonyl-[acyl-carrier protein] => 3-Oxooctanoyl-[acp]. Hexanoyl-[acp] + Malonyl-[acyl-carrier protein] <=> 3-Oxooctanoyl-[acp] + CO2 + Acyl-carrier protein (R04957, EC 2.3.1.179). Catalysed by 3-oxoacyl-[acyl-carrier-protein] synthase II: H375_7590.
Step 10: 3-Oxooctanoyl-[acp] <=> (3R)-3-Hydroxyoctanoyl-[acyl-carrier protein]. (3R)-3-Hydroxyoctanoyl-[acyl-carrier protein] + NADP+ <=> 3-Oxooctanoyl-[acp] + NADPH + H+ (R04536, EC 1.1.1.100). Catalysed by 3-oxoacyl-[acyl-carrier protein] reductase: H375_7610.
Step 11: (3R)-3-Hydroxyoctanoyl-[acyl-carrier protein] <=> trans-Oct-2-enoyl-[acp]. (3R)-3-Hydroxyoctanoyl-[acyl-carrier protein] <=> trans-Oct-2-enoyl-[acp] + H2O (R04537, EC 4.2.1.59). Catalysed by 3-hydroxyacyl-[acyl-carrier-protein] dehydratase: H375_6230.
Step 12: trans-Oct-2-enoyl-[acp] <=> Octanoyl-[acp]. Octanoyl-[acp] + NAD+ <=> trans-Oct-2-enoyl-[acp] + NADH + H+ (R04958, EC 1.3.1.9). Catalysed by enoyl-[acyl-carrier protein] reductase I: H375_2460. Alternatively: Octanoyl-[acp] + NADP+ <=> trans-Oct-2-enoyl-[acp] + NADPH + H+ (R04959, EC 1.3.1.10). Catalysed by enoyl-[acyl-carrier protein] reductase I: H375_2460.
Step 13: Octanoyl-[acp] + Malonyl-[acyl-carrier protein] => 3-Oxodecanoyl-[acp]. Octanoyl-[acp] + Malonyl-[acyl-carrier protein] <=> 3-Oxodecanoyl-[acp] + CO2 + Acyl-carrier protein (R04960, EC 2.3.1.179). Catalysed by 3-oxoacyl-[acyl-carrier-protein] synthase II: H375_7590.
Step 14: 3-Oxodecanoyl-[acp] <=> (3R)-3-Hydroxydecanoyl-[acyl-carrier protein]. (3R)-3-Hydroxydecanoyl-[acyl-carrier protein] + NADP+ <=> 3-Oxodecanoyl-[acp] + NADPH (R04534, EC 1.1.1.100). Catalysed by 3-oxoacyl-[acyl-carrier protein] reductase: H375_7610.
Step 15: (3R)-3-Hydroxydecanoyl-[acyl-carrier protein] <=> trans-Dec-2-enoyl-[acp]. (3R)-3-Hydroxydecanoyl-[acyl-carrier protein] <=> trans-Dec-2-enoyl-[acp] + H2O (R04535, EC 4.2.1.59). Catalysed by 3-hydroxyacyl-[acyl-carrier-protein] dehydratase: H375_6230.
Step 16: trans-Dec-2-enoyl-[acp] <=> Decanoyl-[acp]. Decanoyl-[acp] + NAD+ <=> trans-Dec-2-enoyl-[acp] + NADH + H+ (R04961, EC 1.3.1.9). Catalysed by enoyl-[acyl-carrier protein] reductase I: H375_2460. Alternatively: Decanoyl-[acp] + NADP+ <=> trans-Dec-2-enoyl-[acp] + NADPH + H+ (R04962, EC 1.3.1.10). Catalysed by enoyl-[acyl-carrier protein] reductase I: H375_2460.
Step 17: Decanoyl-[acp] + Malonyl-[acyl-carrier protein] => 3-Oxododecanoyl-[acp]. Decanoyl-[acp] + Malonyl-[acyl-carrier protein] <=> 3-Oxododecanoyl-[acp] + CO2 + Acyl-carrier protein (R04963, EC 2.3.1.179). Catalysed by 3-oxoacyl-[acyl-carrier-protein] synthase II: H375_7590.
Step 18: 3-Oxododecanoyl-[acp] <=> (3R)-3-Hydroxydodecanoyl-[acyl-carrier protein]. (3R)-3-Hydroxydodecanoyl-[acyl-carrier protein] + NADP+ <=> 3-Oxododecanoyl-[acp] + NADPH + H+ (R04964, EC 1.1.1.100). Catalysed by 3-oxoacyl-[acyl-carrier protein] reductase: H375_7610.
Step 19: (3R)-3-Hydroxydodecanoyl-[acyl-carrier protein] <=> trans-Dodec-2-enoyl-[acp]. (3R)-3-Hydroxydodecanoyl-[acyl-carrier protein] <=> trans-Dodec-2-enoyl-[acp] + H2O (R04965, EC 4.2.1.59). Catalysed by 3-hydroxyacyl-[acyl-carrier-protein] dehydratase: H375_6230.
Step 20: trans-Dodec-2-enoyl-[acp] <=> Dodecanoyl-[acyl-carrier protein]. Dodecanoyl-[acyl-carrier protein] + NAD+ <=> trans-Dodec-2-enoyl-[acp] + NADH + H+ (R04724, EC 1.3.1.9). Catalysed by enoyl-[acyl-carrier protein] reductase I: H375_2460. Alternatively: Dodecanoyl-[acyl-carrier protein] + NADP+ <=> trans-Dodec-2-enoyl-[acp] + NADPH + H+ (R04725, EC 1.3.1.10). Catalysed by enoyl-[acyl-carrier protein] reductase I: H375_2460.
Step 21: Dodecanoyl-[acyl-carrier protein] + Malonyl-[acyl-carrier protein] => 3-Oxotetradecanoyl-[acp]. Dodecanoyl-[acyl-carrier protein] + Malonyl-[acyl-carrier protein] <=> 3-Oxotetradecanoyl-[acp] + CO2 + Acyl-carrier protein (R04726, EC 2.3.1.179). Catalysed by 3-oxoacyl-[acyl-carrier-protein] synthase II: H375_7590.
Step 22: 3-Oxotetradecanoyl-[acp] <=> (3R)-3-Hydroxytetradecanoyl-[acyl-carrier protein]. (3R)-3-Hydroxytetradecanoyl-[acyl-carrier protein] + NADP+ <=> 3-Oxotetradecanoyl-[acp] + NADPH + H+ (R04566, EC 1.1.1.100). Catalysed by 3-oxoacyl-[acyl-carrier protein] reductase: H375_7610.
Step 23: (3R)-3-Hydroxytetradecanoyl-[acyl-carrier protein] <=> trans-Tetradec-2-enoyl-[acp]. (3R)-3-Hydroxytetradecanoyl-[acyl-carrier protein] <=> trans-Tetradec-2-enoyl-[acp] + H2O (R04568, EC 4.2.1.59). Catalysed by 3-hydroxyacyl-[acyl-carrier-protein] dehydratase: H375_6230.
Step 24: trans-Tetradec-2-enoyl-[acp] <=> Tetradecanoyl-[acp]. Tetradecanoyl-[acp] + NAD+ <=> trans-Tetradec-2-enoyl-[acp] + NADH + H+ (R04966, EC 1.3.1.9). Catalysed by enoyl-[acyl-carrier protein] reductase I: H375_2460. Alternatively: Tetradecanoyl-[acp] + NADP+ <=> trans-Tetradec-2-enoyl-[acp] + NADPH + H+ (R04967, EC 1.3.1.10). Catalysed by enoyl-[acyl-carrier protein] reductase I: H375_2460.
Step 25: Tetradecanoyl-[acp] + Malonyl-[acyl-carrier protein] => 3-Oxohexadecanoyl-[acp]. Tetradecanoyl-[acp] + Malonyl-[acyl-carrier protein] <=> 3-Oxohexadecanoyl-[acp] + CO2 + Acyl-carrier protein (R04968, EC 2.3.1.179). Catalysed by 3-oxoacyl-[acyl-carrier-protein] synthase II: H375_7590.
Step 26: 3-Oxohexadecanoyl-[acp] <=> (3R)-3-Hydroxypalmitoyl-[acyl-carrier protein]. (3R)-3-Hydroxypalmitoyl-[acyl-carrier protein] + NADP+ <=> 3-Oxohexadecanoyl-[acp] + NADPH + H+ (R04543, EC 1.1.1.100). Catalysed by 3-oxoacyl-[acyl-carrier protein] reductase: H375_7610.
Step 27: (3R)-3-Hydroxypalmitoyl-[acyl-carrier protein] <=> trans-Hexadec-2-enoyl-[acp]. (3R)-3-Hydroxypalmitoyl-[acyl-carrier protein] <=> trans-Hexadec-2-enoyl-[acp] + H2O (R04544, EC 4.2.1.59). Catalysed by 3-hydroxyacyl-[acyl-carrier-protein] dehydratase: H375_6230.
Step 28: trans-Hexadec-2-enoyl-[acp] <=> Hexadecanoyl-[acp]. Hexadecanoyl-[acp] + NAD+ <=> trans-Hexadec-2-enoyl-[acp] + NADH + H+ (R04969, EC 1.3.1.9). Catalysed by enoyl-[acyl-carrier protein] reductase I: H375_2460. Alternatively: Hexadecanoyl-[acp] + NADP+ <=> trans-Hexadec-2-enoyl-[acp] + NADPH + H+ (R04970, EC 1.3.1.10). Catalysed by enoyl-[acyl-carrier protein] reductase I: H375_2460.

## Reaction sequence 2 (genes listed for only part of it)
Step 1: Acetyl-CoA <=> Malonyl-CoA. Reaction R00742. No gene is listed for this step.
Step 2: Malonyl-CoA => Malonyl-[acyl-carrier protein]. Malonyl-CoA + Acyl-carrier protein <=> CoA + Malonyl-[acyl-carrier protein] (R01626, EC 2.3.1.39). Catalysed by [acyl-carrier-protein] S-malonyltransferase: H375_7890.
Step 3: From the substrate of step 1: Acetyl-CoA => Acetyl-[acyl-carrier protein]. Reaction R01624. No gene is listed for this step.
Step 4: Acetyl-[acyl-carrier protein] + Malonyl-[acyl-carrier protein] => Acetoacetyl-[acp]. Reaction R04355 (H375_7590), as in step 1 of reaction sequence 1.
- Alternative to steps 3-4: Acetyl-CoA + Malonyl-[acyl-carrier protein] => Acetoacetyl-[acp]. Acetyl-CoA + Malonyl-[acyl-carrier protein] <=> Acetoacetyl-[acp] + CoA + CO2 (R10707, EC 2.3.1.180). Catalysed by 3-oxoacyl-[acyl-carrier-protein] synthase III: H375_7510.

## Further reactions
- Acyl-[acyl-carrier protein] + Malonyl-[acyl-carrier protein] => 3-Oxoacyl-[acyl-carrier protein]. Acyl-[acyl-carrier protein] + Malonyl-[acyl-carrier protein] <=> 3-Oxoacyl-[acyl-carrier protein] + CO2 + Acyl-carrier protein (R02768, EC 2.3.1.179). Catalysed by 3-oxoacyl-[acyl-carrier-protein] synthase II: H375_7590.
- 3-Oxoacyl-[acyl-carrier protein] <=> (3R)-3-Hydroxyacyl-[acyl-carrier protein]. (3R)-3-Hydroxyacyl-[acyl-carrier protein] + NADP+ <=> 3-Oxoacyl-[acyl-carrier protein] + NADPH + H+ (R02767, EC 1.1.1.100). Catalysed by 3-oxoacyl-[acyl-carrier protein] reductase: H375_7610.
- (3R)-3-Hydroxyacyl-[acyl-carrier protein] <=> trans-2,3-Dehydroacyl-[acyl-carrier protein]. (3R)-3-Hydroxyacyl-[acyl-carrier protein] <=> trans-2,3-Dehydroacyl-[acyl-carrier protein] + H2O (R10208, EC 4.2.1.59). Catalysed by 3-hydroxyacyl-[acyl-carrier-protein] dehydratase: H375_6230.
- trans-2,3-Dehydroacyl-[acyl-carrier protein] <=> Acyl-[acyl-carrier protein]. Acyl-[acyl-carrier protein] + NAD+ <=> trans-2,3-Dehydroacyl-[acyl-carrier protein] + NADH + H+ (R01403, EC 1.3.1.9). Catalysed by enoyl-[acyl-carrier protein] reductase I: H375_2460.
- trans-2,3-Dehydroacyl-[acyl-carrier protein] <=> Acyl-[acyl-carrier protein]. Acyl-[acyl-carrier protein] + NADP+ <=> trans-2,3-Dehydroacyl-[acyl-carrier protein] + NADPH + H+ (R01404, EC 1.3.1.10). Catalysed by enoyl-[acyl-carrier protein] reductase I: H375_2460.
- Hexadecanoyl-[acp] + Malonyl-[acyl-carrier protein] => 3-Oxostearoyl-[acp]. Hexadecanoyl-[acp] + Malonyl-[acyl-carrier protein] <=> 3-Oxostearoyl-[acp] + Acyl-carrier protein + CO2 (R07762, EC 2.3.1.179). Catalysed by 3-oxoacyl-[acyl-carrier-protein] synthase II: H375_7590.
- 3-Oxostearoyl-[acp] <=> (3R)-3-Hydroxyoctadecanoyl-[acyl-carrier protein]. 3-Oxostearoyl-[acp] + NADPH + H+ <=> (3R)-3-Hydroxyoctadecanoyl-[acyl-carrier protein] + NADP+ (R07763, EC 1.1.1.100). Catalysed by 3-oxoacyl-[acyl-carrier protein] reductase: H375_7610.
- (3R)-3-Hydroxyoctadecanoyl-[acyl-carrier protein] <=> (2E)-Octadecenoyl-[acp]. (3R)-3-Hydroxyoctadecanoyl-[acyl-carrier protein] <=> (2E)-Octadecenoyl-[acp] + H2O (R07764, EC 2.3.1.-, 4.2.1.-). Catalysed by 3-hydroxyacyl-[acyl-carrier-protein] dehydratase: H375_6230.
- (2E)-Octadecenoyl-[acp] <=> Octadecanoyl-[acyl-carrier protein]. (2E)-Octadecenoyl-[acp] + NADH + H+ <=> Octadecanoyl-[acyl-carrier protein] + NAD+ (R07765, EC 1.3.1.9). Catalysed by enoyl-[acyl-carrier protein] reductase I: H375_2460.

This pathway is Fatty acid biosynthesis - Rickettsia prowazekii Breinl.
KEGG pathway rpl00061
Class: Metabolism > Lipid metabolism

## Modules complete in this genome
- Fatty acid biosynthesis, elongation (M00083)
